Drug metabolism in Helicobacter pylori GAM250T
Subsystem of AGORA2 Helicobacter pylori GAM250T, a genome-scale metabolic model of Helicobacter pylori GAM250T, version 2.01. It holds 4 reactions and 2 genes.
Reactions are grouped by the subsystem they have in other AGORA2 strains.

reaction | equation | compartment | EC | gene rule | PMID
Chloramphenicol Microbiota nitroreduction | Chloramphenicol + proton + Nicotinamide adenine dinucleotide phosphate - reduced <=> Water + Nicotinamide adenine dinucleotide phosphate + Nitrosochloramphenicol | cytoplasm | - | 1159040.3.1182.peg or 1159040.3.1183.peg | -
Cytochrome Cbb3 oxidase (Ubiquinol), periplasmatic | 4 proton [cytoplasm] + 0.5 O2 [cytoplasm] + Ubiquinol-8 [cytoplasm] => Water [cytoplasm] + 4 proton [periplasm] + Ubiquinone-8 [cytoplasm] | several | - | - | -
Clonazepam Microbiota nitroreduction | Clonazepam + 3 proton + 3 Nicotinamide adenine dinucleotide phosphate - reduced <=> 7-Aminoclonazepam + 2 Water + 3 Nicotinamide adenine dinucleotide phosphate | cytoplasm | - | 1159040.3.1182.peg or 1159040.3.1183.peg | -
Nitrazepam Microbiota nitroreduction | 3 proton + 3 Nicotinamide adenine dinucleotide phosphate - reduced + Nitrazepam, Benzalin, Neozepam <=> 7-Amino Nitrozepam + 2 Water + 3 Nicotinamide adenine dinucleotide phosphate | cytoplasm | - | 1159040.3.1182.peg or 1159040.3.1183.peg | -